Organism: Mus musculus
Category: Metabolite Pathway / Metabolic

Description
A triglyceride (TG, triacylglycerol, TAG, or triacylglyceride) is an ester derived from glycerol and three fatty acids. Triglycerides are the main constituents of body fat in humans and other animals, as well as vegetable fat. They are also present in the blood to enable the bidirectional transference of adipose fat and blood glucose from the liver, and are a major component of human skin oils (Wikipedia). De novo biosynthesis of triglycerides is also known as the phosphatidic acid pathway, and it is mainly associated with the liver and adipose tissue. All membrane-localized enzymes are coloured dark green in the image. First, dihydroxyacetone phosphate (or glycerone phosphate) from glycolysis is used by the cytosolic enzyme glycerol-3-phosphate dehydrogenase [NAD(+)] to synthesize sn-glycerol 3-phosphate. Second, the mitochondrial outer membrane enzyme glycerol-3-phosphate acyltransferase esterifies an acyl-group to the sn-1 position of sn-glycerol 3-phosphate to form 1-acyl-sn-glycerol 3-phosphate (lysophosphatidic acid or LPA). The next three steps are localized to the endoplasmic reticulum membrane. The enzyme 1-acyl-sn-glycerol-3-phosphate acyltransferase converts LPA into phosphatidic acid (1,2-diacyl-sn-glycerol 3-phosphate) by esterifying an acyl-group to the sn-2 position of the glycerol backbone. Next, magnesium-dependent phosphatidate phosphatase catalyzes the conversion of phosphatidic acid into diacylglycerol. Last, the enzyme diacylglycerol O-acyltransferase synthesizes triacylglycerol from diacylglycerol and a fatty acyl-CoA.

Proteins
Diacylglycerol O-acyltransferase 1 (Dgat1, Q9Z2A7); Glycerol-3-phosphate acyltransferase 1, mitochondrial (Gpam, Q61586); Phosphatidate phosphatase LPIN1 (Lpin1, Q91ZP3); 1-acyl-sn-glycerol-3-phosphate acyltransferase beta (Agpat2, Q8K3K7); Glycerol-3-phosphate dehydrogenase [NAD(+)], cytoplasmic (Gpd1, P13707)

Metabolites
Coenzyme A; DG(18:3(9Z,12Z,15Z)/18:4(6Z,9Z,12Z,15Z)/0:0); Dihomo-gamma-Linolenoyl-CoA; Dihydroxyacetone phosphate; Glycerol 3-phosphate; Hydrogen Ion; LPA(18:3(9Z,12Z,15Z)/0:0); NAD; NADH; PA(18:3(9Z,12Z,15Z)/18:4(6Z,9Z,12Z,15Z)); Phosphate; Stearidonoyl-CoA; TG(18:3(9Z,12Z,15Z)/18:4(6Z,9Z,12Z,15Z)/20:3(8Z,11Z,14Z)); Water; alpha-Linolenoyl-CoA

Reactions and transport
1. NADH + Dihydroxyacetone phosphate + Hydrogen Ion => NAD + Glycerol 3-phosphate; catalyst: Glycerol-3-phosphate dehydrogenase [NAD(+)], cytoplasmic (Gpd1)
2. alpha-Linolenoyl-CoA + Glycerol 3-phosphate => Coenzyme A + LPA(18:3(9Z,12Z,15Z)/0:0); catalyst: Glycerol-3-phosphate acyltransferase 1, mitochondrial (Gpam)
3. Transport: LPA(18:3(9Z,12Z,15Z)/0:0) [Mitochondrial Outer Membrane] => LPA(18:3(9Z,12Z,15Z)/0:0) [Endoplasmic Reticulum Membrane]
4. LPA(18:3(9Z,12Z,15Z)/0:0) + Stearidonoyl-CoA => Coenzyme A + PA(18:3(9Z,12Z,15Z)/18:4(6Z,9Z,12Z,15Z)); catalyst: 1-acyl-sn-glycerol-3-phosphate acyltransferase beta (Agpat2)
5. Water + PA(18:3(9Z,12Z,15Z)/18:4(6Z,9Z,12Z,15Z)) => DG(18:3(9Z,12Z,15Z)/18:4(6Z,9Z,12Z,15Z)/0:0) + Phosphate; catalyst: Phosphatidate phosphatase LPIN1 (Lpin1)
6. Dihomo-gamma-Linolenoyl-CoA + DG(18:3(9Z,12Z,15Z)/18:4(6Z,9Z,12Z,15Z)/0:0) => Coenzyme A + TG(18:3(9Z,12Z,15Z)/18:4(6Z,9Z,12Z,15Z)/20:3(8Z,11Z,14Z)); catalyst: Diacylglycerol O-acyltransferase 1 (Dgat1)

Linked pathways
Glycolysis via Dihydroxyacetone phosphate

References
PMID 8944226, PMID 3027100, PMID 3755721, PMID 3015943, PMID 11792863, PMID 11138012, PMID 16141072

Pathway: De Novo Triacylglycerol Biosynthesis TG(18:3(9Z,12Z,15Z)/18:4(6Z,9Z,12Z,15Z)/20:3(8Z,11Z,14Z)) (SMP0067097, PW068107)